Glycerophospholipid metabolism in Ruminococcus sp. 5 (part 1 of 2)
Subsystem of Ruminococcus sp. 5_1_39BFAA (cgj-tang/MAMBO_MCMC_run), a genome-scale metabolic model of Ruminococcus sp. 5. It holds 148 reactions and 17 genes.
The model file names no subsystems; reactions are grouped by the subsystem or pathway that their identifiers have in BiGG, VMH, KEGG or MetaCyc, so a group may be only a fragment of its pathway.

1. 14-methyl-hexa-decanoyl-ACP[acyl-carrier-protein] transferase (AIHPDCOATA), EC 2.3.1.180
   14-methyl-hexa-decanoyl-ACP + CoA <=> acyl carrier protein + fa12coa,Anteiso-C17:0 CoA Anteisoheptadecanoyl-CoA  (cytosol)
   Genes: 0000000.0.peg.691 [g3]

2. 2-methylbutanoyl-CoA[acyl-carrier-protein] transferase (2MBCOATA), EC 2.3.1.180
   2-methylbutanoyl-CoA(4-) + acyl carrier protein <=> 2-methylbutanoyl-ACP,2-methylbutyryl-ACP + CoA  (cytosol)
   Genes: 0000000.0.peg.691 [g3]

3. 12-methyl-tetra-decanoyl-ACP[acyl-carrier-protein] transferase (AIPDCOATA), EC 2.3.1.180
   12-methyl-tetra-decanoyl-ACP + CoA <=> acyl carrier protein + fa4coa,Anteiso-C15:0 CoA Anteisopentadecanoyl-CoA  (cytosol)
   Genes: 0000000.0.peg.691 [g3]

4. 2-methylpropionyl-CoA[acyl-carrier-protein] transferase (IBCOATA), EC 2.3.1.180
   acyl carrier protein + isobutyryl-CoA(4-) <=> 2-methylpropionyl-ACP,isobutyryl-ACP + CoA  (cytosol)
   Genes: 0000000.0.peg.691 [g3]

5. 14-methyl-pentadecanoyl-ACP[acyl-carrier-protein] transferase (IHDCOATA), EC 2.3.1.180
   14-methyl-pentadecanoyl-ACP + CoA <=> acyl carrier protein + fa6coa,Iso-C16:0 CoA Isohexadecanoyl-CoA  (cytosol)
   Genes: 0000000.0.peg.691 [g3]

6. 15-methyl-hexa-decanoyl-ACP[acyl-carrier-protein] transferase (IHPDCOATA), EC 2.3.1.180
   15-methyl-hexa-decanoyl-ACP + CoA <=> acyl carrier protein + fa11coa, Iso-C17:0 CoA Isoheptadecanoyl-CoA  (cytosol)
   Genes: 0000000.0.peg.691 [g3]

7. 13-methyl-tetra-decanoyl-ACP[acyl-carrier-protein] transferase (IPDCOATA), EC 2.3.1.180
   13-methyl-tetra-decanoyl-ACP + CoA <=> acyl carrier protein + fa3coa,Iso-C15:0 CoA Isopentadecanoyl-CoA  (cytosol)
   Genes: 0000000.0.peg.691 [g3]

8. 12-methyl-tridecanoyl-ACP[acyl-carrier-protein] transferase (ITDCOATA), EC 2.3.1.180
   12-methyl-tridecanoyl-ACP + CoA <=> acyl carrier protein + fa1coa,Iso-C14:0 CoA Isotetradecanoyl-CoA  (cytosol)
   Genes: 0000000.0.peg.691 [g3]

9. 3-methylbutanoyl-CoA[acyl-carrier-protein] transferase (IVCOATA), EC 2.3.1.180
   acyl carrier protein + Isovaleryl-CoA <=> 3-methylbutanoyl-ACP,isovaleryl-ACP + CoA  (cytosol)
   Genes: 0000000.0.peg.691 [g3]

10. hexadecanoyl-ACP[acyl-carrier-protein] transferase (PMTCOATA), EC 2.3.1.180
   CoA + Palmitoyl-ACP (n-C16:0ACP) <=> acyl carrier protein + Palmitoyl-CoA (n-C16:0CoA)  (cytosol)
   Genes: 0000000.0.peg.691 [g3]

11. stearyl-ACP[acyl-carrier-protein] transferase (STCOATA), EC 2.3.1.180
   CoA + Octadecanoyl-ACP (n-C18:0ACP) <=> acyl carrier protein + Stearoyl-CoA (n-C18:0CoA)  (cytosol)
   Genes: 0000000.0.peg.691 [g3]

12. tetradecanoyl-ACP[acyl-carrier-protein] transferase (TDCOATA), EC 2.3.1.180
   CoA + Myristoyl-ACP (n-C14:0ACP) <=> acyl carrier protein + Tetradecanoyl-CoA (n-C14:0CoA)  (cytosol)
   Genes: 0000000.0.peg.691 [g3]

13. myristoyl-1-acylglycerol-3-phosphate O-acyltransferase (ACOAAGPAT140), EC 2.3.1.51
   1-tetradecanoyl-sn-glycerol 3-phosphate + Tetradecanoyl-CoA (n-C14:0CoA) => CoA + 1,2-ditetradecanoyl-sn-glycerol 3-phosphate  (cytosol)
   Genes: 0000000.0.peg.3079 [g33] or 0000000.0.peg.3237 [g34]

14. CDP-diacylglycerol synthetase (n-C14:0) (DASYN140), EC 2.7.7.41
   CTP + H+ + 1,2-ditetradecanoyl-sn-glycerol 3-phosphate => CDP-1,2-ditetradecanoylglycerol + Diphosphate  (cytosol)
   Genes: 0000000.0.peg.2949 [g240]

15. Phosphatidylglycerol synthase (n-C14:0) (PGSA140), EC 2.7.8.5
   CDP-1,2-ditetradecanoylglycerol + Glycerol 3-phosphate => CMP + H+ + Phosphatidylglycerophosphate (ditetradecanoyl, n-C14:0)  (cytosol)
   Genes: 0000000.0.peg.1025 [g541]

16. Phosphatidylserine syntase (n-C14:0) (PSSA140), EC 2.7.8.8
   CDP-1,2-ditetradecanoylglycerol + L-serine => CMP + H+ + phosphatidylserine (ditetradecanoyl, n-C14:0)  (cytosol)
   Genes: 0000000.0.peg.2984 [g576]

17. Phosphatidylserine decarboxylase (n-C14:0) (PSD140), EC 4.1.1.65
   H+ + phosphatidylserine (ditetradecanoyl, n-C14:0) => CO2 + phosphatidylethanolamine (ditetradecanoyl, n-C14:0)  (cytosol)
   Genes: 0000000.0.peg.2983 [g574]

18. stearoyl-1-acylglycerol-3-phosphate O-acyltransferase (ACOAAGPAT180), EC 2.3.1.51
   1-octadecanoyl-sn-glycerol 3-phosphate + Stearoyl-CoA (n-C18:0CoA) => CoA + 1,2-dioctadecanoyl-sn-glycerol 3-phosphate  (cytosol)
   Genes: 0000000.0.peg.3079 [g33] or 0000000.0.peg.3237 [g34]

19. CDP-diacylglycerol synthetase (n-C18:0) (DASYN180), EC 2.7.7.41
   CTP + H+ + 1,2-dioctadecanoyl-sn-glycerol 3-phosphate => CDP-1,2-dioctadecanoylglycerol + Diphosphate  (cytosol)
   Genes: 0000000.0.peg.2949 [g240]

20. Phosphatidylglycerol synthase (n-C18:0) (PGSA180), EC 2.7.8.5
   CDP-1,2-dioctadecanoylglycerol + Glycerol 3-phosphate => CMP + H+ + Phosphatidylglycerophosphate (dioctadecanoyl, n-C18:0)  (cytosol)
   Genes: 0000000.0.peg.1025 [g541]

21. Phosphatidylserine syntase (n-C18:0) (PSSA180), EC 2.7.8.8
   CDP-1,2-dioctadecanoylglycerol + L-serine => CMP + H+ + phosphatidylserine (dioctadecanoyl, n-C18:0)  (cytosol)
   Genes: 0000000.0.peg.2984 [g576]

22. Phosphatidylserine decarboxylase (n-C18:0) (PSD180), EC 4.1.1.65
   H+ + phosphatidylserine (dioctadecanoyl, n-C18:0) => CO2 + phosphatidylethanolamine (dioctadecanoyl, n-C18:0)  (cytosol)
   Genes: 0000000.0.peg.2983 [g574]

23. palmitoyl-1-acylglycerol-3-phosphate O-acyltransferase (ACOAAGPAT160), EC 2.3.1.51
   1-hexadecanoyl-sn-glycerol 3-phosphate + Palmitoyl-CoA (n-C16:0CoA) => CoA + 1,2-dihexadecanoyl-sn-glycerol 3-phosphate  (cytosol)
   Genes: 0000000.0.peg.3079 [g33] or 0000000.0.peg.3237 [g34]

24. CDP-diacylglycerol synthetase (n-C16:0) (DASYN160), EC 2.7.7.41
   CTP + H+ + 1,2-dihexadecanoyl-sn-glycerol 3-phosphate => CDP-1,2-dihexadecanoylglycerol + Diphosphate  (cytosol)
   Genes: 0000000.0.peg.2949 [g240]

25. Phosphatidylglycerol synthase (n-C16:0) (PGSA160), EC 2.7.8.5
   CDP-1,2-dihexadecanoylglycerol + Glycerol 3-phosphate => CMP + H+ + Phosphatidylglycerophosphate (dihexadecanoyl, n-C16:0)  (cytosol)
   Genes: 0000000.0.peg.1025 [g541]

26. Phosphatidylserine syntase (n-C16:0) (PSSA160), EC 2.7.8.8
   CDP-1,2-dihexadecanoylglycerol + L-serine => CMP + H+ + phosphatidylserine (dihexadecanoyl, n-C16:0)  (cytosol)
   Genes: 0000000.0.peg.2984 [g576]

27. Phosphatidylserine decarboxylase (n-C16:0) (PSD160), EC 4.1.1.65
   H+ + phosphatidylserine (dihexadecanoyl, n-C16:0) => CO2 + phosphatidylethanolamine (dihexadecanoyl, n-C16:0)  (cytosol)
   Genes: 0000000.0.peg.2983 [g574]

28. isotetradecanoyl-1-acylglycerol-3-phosphate O-acyltransferase (ACOAAGPATI14), EC 2.3.1.51
   1-isotetradecanoyl-sn-glycerol 3-phosphate (12-methyl-tridecanoyl, iso-C14) + fa1coa,Iso-C14:0 CoA Isotetradecanoyl-CoA => CoA + H+ + 1,2-diisotetradecanoyl-sn-glycerol 3-phosphate (12-methyl-tridecanoyl, iso-C14)  (cytosol)
   Genes: 0000000.0.peg.3079 [g33] or 0000000.0.peg.3237 [g34]

29. isotetradecanoyl-phosphatidate cytidylyltransferase (DASYNI14), EC 2.7.7.41
   CTP + H+ + 1,2-diisotetradecanoyl-sn-glycerol 3-phosphate (12-methyl-tridecanoyl, iso-C14) => CDP-1,2-diisotetradecanoylglycerol (12-methyl-tridecanoyl, iso-C14) + Diphosphate  (cytosol)
   Genes: 0000000.0.peg.2949 [g240]

30. isotetradecanoyl-CDPdiacylglycerolsn-glycerol-3-phosphate 3-phosphatidyltransferase (PGSAI14), EC 2.7.8.5
   CDP-1,2-diisotetradecanoylglycerol (12-methyl-tridecanoyl, iso-C14) + Glycerol 3-phosphate => CMP + H+ + Phosphatidylglycerophosphate (12-methyltridecanoyl, iso-C14)  (cytosol)
   Genes: 0000000.0.peg.1025 [g541]

31. isotetradecanoyl-CDPdiacylglycerol-serine O-phosphatidyltransferase (PSSAI14), EC 2.7.8.8
   CDP-1,2-diisotetradecanoylglycerol (12-methyl-tridecanoyl, iso-C14) + L-serine => CMP + H+ + Phosphatidylserine (12-methyl-tridecanoyl, iso-C14)  (cytosol)
   Genes: 0000000.0.peg.2984 [g576]

32. isotetradecanoyl-phosphatidylserine decarboxylase (PSDI14), EC 4.1.1.65
   H+ + Phosphatidylserine (12-methyl-tridecanoyl, iso-C14) => CO2 + Phosphatidylethanolamine (12-methyl-tridecanoyl, iso-C14)  (cytosol)
   Genes: 0000000.0.peg.2983 [g574]

33. isotetradecanoyl-glycerol-3-phosphate O-acyltransferase (G3PATI14), EC 2.3.1.15
   Glycerol 3-phosphate + H+ + fa1coa,Iso-C14:0 CoA Isotetradecanoyl-CoA => 1-isotetradecanoyl-sn-glycerol 3-phosphate (12-methyl-tridecanoyl, iso-C14) + CoA  (cytosol)
   Genes: 0000000.0.peg.1143 [g328] and 0000000.0.peg.504 [g329]

34. isopentadecanoyl-1-acylglycerol-3-phosphate O-acyltransferase (ACOAAGPATI15), EC 2.3.1.51
   1-isopentadecanoyl-sn-glycerol 3-phosphate (13-methyl-tetradecanoyl, iso-C15) + fa3coa,Iso-C15:0 CoA Isopentadecanoyl-CoA => CoA + H+ + 1,2-diisopentadecanoyl-sn-glycerol 3-phosphate (13-methyl-tetradecanoyl, iso-C15)  (cytosol)
   Genes: 0000000.0.peg.3079 [g33] or 0000000.0.peg.3237 [g34]

35. isopentadecanoyl-phosphatidate cytidylyltransferase (DASYNI15), EC 2.7.7.41
   CTP + H+ + 1,2-diisopentadecanoyl-sn-glycerol 3-phosphate (13-methyl-tetradecanoyl, iso-C15) => CDP-1,2-diisopentadecanoylglycerol (13-methyl-tetradecanoyl, iso-C15) + Diphosphate  (cytosol)
   Genes: 0000000.0.peg.2949 [g240]

36. isopentadecanoyl-CDPdiacylglycerolsn-glycerol-3-phosphate 3-phosphatidyltransferase (PGSAI15), EC 2.7.8.5
   CDP-1,2-diisopentadecanoylglycerol (13-methyl-tetradecanoyl, iso-C15) + Glycerol 3-phosphate => CMP + H+ + Phosphatidylglycerophosphate (13-methyltetradecanoyl, iso-C15)  (cytosol)
   Genes: 0000000.0.peg.1025 [g541]

37. isopentadecanoyl-CDPdiacylglycerol-serine O-phosphatidyltransferase (PSSAI15), EC 2.7.8.8
   CDP-1,2-diisopentadecanoylglycerol (13-methyl-tetradecanoyl, iso-C15) + L-serine => CMP + H+ + Phosphatidylserine (13-methyl-tetradecanoyl, iso-C15)  (cytosol)
   Genes: 0000000.0.peg.2984 [g576]

38. isopentadecanoyl-phosphatidylserine decarboxylase (PSDI15), EC 4.1.1.65
   H+ + Phosphatidylserine (13-methyl-tetradecanoyl, iso-C15) => CO2 + Phosphatidylethanolamine (13-methyl-tetradecanoyl, iso-C15)  (cytosol)
   Genes: 0000000.0.peg.2983 [g574]

39. isopentadecanoyl-glycerol-3-phosphate O-acyltransferase (G3PATI15), EC 2.3.1.15
   Glycerol 3-phosphate + H+ + fa3coa,Iso-C15:0 CoA Isopentadecanoyl-CoA => 1-isopentadecanoyl-sn-glycerol 3-phosphate (13-methyl-tetradecanoyl, iso-C15) + CoA  (cytosol)
   Genes: 0000000.0.peg.1143 [g328] and 0000000.0.peg.504 [g329]

40. isoheptadecanoyl-1-acylglycerol-3-phosphate O-acyltransferase (ACOAAGPATI17), EC 2.3.1.51
   1-isoheptadecanoyl-sn-glycerol 3-phosphate (15-methyl-hexadecanoyl, iso-C17) + fa11coa, Iso-C17:0 CoA Isoheptadecanoyl-CoA => CoA + 1,2-diisoheptadecanoyl-sn-glycerol 3-phosphate (15-methyl-hexadecanoyl, iso-C17)  (cytosol)
   Genes: 0000000.0.peg.3079 [g33] or 0000000.0.peg.3237 [g34]

41. isoheptadecanoyl-phosphatidate cytidylyltransferase (DASYNI17), EC 2.7.7.41
   CTP + H+ + 1,2-diisoheptadecanoyl-sn-glycerol 3-phosphate (15-methyl-hexadecanoyl, iso-C17) => CDP-1,2-diisoheptadecanoylglycerol (15-methyl-hexadecanoyl, iso-C17) + Diphosphate  (cytosol)
   Genes: 0000000.0.peg.2949 [g240]

42. isoheptadecanoyl-CDPdiacylglycerolsn-glycerol-3-phosphate 3-phosphatidyltransferase (PGSAI17), EC 2.7.8.5
   CDP-1,2-diisoheptadecanoylglycerol (15-methyl-hexadecanoyl, iso-C17) + Glycerol 3-phosphate => CMP + H+ + Phosphatidylglycerophosphate (15-methyl-hexadecanoyl, iso-C17)  (cytosol)
   Genes: 0000000.0.peg.1025 [g541]

43. isoheptadecanoyl-CDPdiacylglycerol-serine O-phosphatidyltransferase (PSSAI17), EC 2.7.8.8
   CDP-1,2-diisoheptadecanoylglycerol (15-methyl-hexadecanoyl, iso-C17) + L-serine => CMP + H+ + Phosphatidylserine (15-methyl-hexadecanoyl, iso-C17)  (cytosol)
   Genes: 0000000.0.peg.2984 [g576]

44. isoheptadecanoyl-phosphatidylserine decarboxylase (PSDI17), EC 4.1.1.65
   H+ + Phosphatidylserine (15-methyl-hexadecanoyl, iso-C17) => CO2 + Phosphatidylethanolamine (15-methyl-hexadecanoyl, iso-C17)  (cytosol)
   Genes: 0000000.0.peg.2983 [g574]

45. isoheptadecanoyl-glycerol-3-phosphate O-acyltransferase (G3PATI17), EC 2.3.1.15
   Glycerol 3-phosphate + fa11coa, Iso-C17:0 CoA Isoheptadecanoyl-CoA => 1-isoheptadecanoyl-sn-glycerol 3-phosphate (15-methyl-hexadecanoyl, iso-C17) + CoA  (cytosol)
   Genes: 0000000.0.peg.1143 [g328] and 0000000.0.peg.504 [g329]

46. isohexadecanoyl-1-acylglycerol-3-phosphate O-acyltransferase (ACOAAGPATI16), EC 2.3.1.51
   1-isohexadecanoyl-sn-glycerol 3-phosphate (14-methyl-pentadecanoyl, iso-C16) + fa6coa,Iso-C16:0 CoA Isohexadecanoyl-CoA => CoA + H+ + 1,2-diisohexadecanoyl-sn-glycerol 3-phosphate (14-methyl-pentadecanoyl, iso-C16)  (cytosol)
   Genes: 0000000.0.peg.3079 [g33] or 0000000.0.peg.3237 [g34]

47. isohexadecanoyl-phosphatidate cytidylyltransferase (DASYNI16), EC 2.7.7.41
   CTP + H+ + 1,2-diisohexadecanoyl-sn-glycerol 3-phosphate (14-methyl-pentadecanoyl, iso-C16) => CDP-1,2-diisohexadecanoylglycerol (14-methyl-pentadecanoyl, iso-C16) + Diphosphate  (cytosol)
   Genes: 0000000.0.peg.2949 [g240]

48. isohexadecanoyl-CDPdiacylglycerolsn-glycerol-3-phosphate 3-phosphatidyltransferase (PGSAI16), EC 2.7.8.5
   CDP-1,2-diisohexadecanoylglycerol (14-methyl-pentadecanoyl, iso-C16) + Glycerol 3-phosphate => CMP + H+ + Phosphatidylglycerophosphate (14-methylpentadecanoyl, iso-C16)  (cytosol)
   Genes: 0000000.0.peg.1025 [g541]

49. isohexadecanoyl-CDPdiacylglycerol-serine O-phosphatidyltransferase (PSSAI16), EC 2.7.8.8
   CDP-1,2-diisohexadecanoylglycerol (14-methyl-pentadecanoyl, iso-C16) + L-serine => CMP + H+ + Phosphatidylserine (14-methyl-pentadecanoyl, iso-C16)  (cytosol)
   Genes: 0000000.0.peg.2984 [g576]

50. isohexadecanoyl-phosphatidylserine decarboxylase (PSDI16), EC 4.1.1.65
   H+ + Phosphatidylserine (14-methyl-pentadecanoyl, iso-C16) => CO2 + Phosphatidylethanolamine (14-methyl-pentadecanoyl, iso-C16)  (cytosol)
   Genes: 0000000.0.peg.2983 [g574]

51. isohexadecanoyl-glycerol-3-phosphate O-acyltransferase (G3PATI16), EC 2.3.1.15
   Glycerol 3-phosphate + H+ + fa6coa,Iso-C16:0 CoA Isohexadecanoyl-CoA => 1-isohexadecanoyl-sn-glycerol 3-phosphate (14-methyl-pentadecanoyl, iso-C16) + CoA  (cytosol)
   Genes: 0000000.0.peg.1143 [g328] and 0000000.0.peg.504 [g329]

52. anteisopentadecanoyl-1-acylglycerol-3-phosphate O-acyltransferase (ACOAAGPATAI15), EC 2.3.1.51
   1-anteisopentadecanoyl-sn-glycerol 3-phosphate (12-methyl-tetradecanoyl, anteiso-C15) + fa4coa,Anteiso-C15:0 CoA Anteisopentadecanoyl-CoA => CoA + H+ + 1,2-dianteisopentadecanoyl-sn-glycerol 3-phosphate (12-methyl-tetradecanoyl, anteiso-C15)  (cytosol)
   Genes: 0000000.0.peg.3079 [g33] or 0000000.0.peg.3237 [g34]

53. anteisopentadecanoyl-phosphatidate cytidylyltransferase (DASYNAI15), EC 2.7.7.41
   CTP + H+ + 1,2-dianteisopentadecanoyl-sn-glycerol 3-phosphate (12-methyl-tetradecanoyl, anteiso-C15) => CDP-1,2-dianteisopentadecanoylglycerol (12-methyl-tetradecanoyl, anteiso-C15) + Diphosphate  (cytosol)
   Genes: 0000000.0.peg.2949 [g240]

54. anteisopentadecanoyl-CDPdiacylglycerolsn-glycerol-3-phosphate 3-phosphatidyltransferase (PGSAAI15), EC 2.7.8.5
   CDP-1,2-dianteisopentadecanoylglycerol (12-methyl-tetradecanoyl, anteiso-C15) + Glycerol 3-phosphate => CMP + H+ + Phosphatidylglycerophosphate (12-methyl-tetradecanoyl, anteiso-C15)  (cytosol)
   Genes: 0000000.0.peg.1025 [g541]

55. anteisopentadecanoyl-CDPdiacylglycerol-serine O-phosphatidyltransferase (PSSAAI15), EC 2.7.8.8
   CDP-1,2-dianteisopentadecanoylglycerol (12-methyl-tetradecanoyl, anteiso-C15) + L-serine => CMP + H+ + Phosphatidylserine (12-methyl-tetradecanoyl, anteiso-C15)  (cytosol)
   Genes: 0000000.0.peg.2984 [g576]

56. anteisopentadecanoyl-phosphatidylserine decarboxylase (PSDAI15), EC 4.1.1.65
   H+ + Phosphatidylserine (12-methyl-tetradecanoyl, anteiso-C15) => CO2 + Phosphatidylethanolamine (12-methyl-tetradecanoyl, anteiso-C15)  (cytosol)
   Genes: 0000000.0.peg.2983 [g574]

57. anteisopentadecanoyl-glycerol-3-phosphate O-acyltransferase (G3PATAI15), EC 2.3.1.15
   fa4coa,Anteiso-C15:0 CoA Anteisopentadecanoyl-CoA + Glycerol 3-phosphate + H+ => 1-anteisopentadecanoyl-sn-glycerol 3-phosphate (12-methyl-tetradecanoyl, anteiso-C15) + CoA  (cytosol)
   Genes: 0000000.0.peg.1143 [g328] and 0000000.0.peg.504 [g329]

58. anteisoheptadecanoyl-1-acylglycerol-3-phosphate O-acyltransferase (ACOAAGPATAI17), EC 2.3.1.51
   1-anteisoheptadecanoyl-sn-glycerol 3-phosphate (14-methyl-hexadecanoyl, anteiso-C17) + fa12coa,Anteiso-C17:0 CoA Anteisoheptadecanoyl-CoA => CoA + 1,2-dianteisoheptadecanoyl-sn-glycerol 3-phosphate (14-methyl-hexadecanoyl, anteiso-C17)  (cytosol)
   Genes: 0000000.0.peg.3079 [g33] or 0000000.0.peg.3237 [g34]

59. anteisoheptadecanoyl-phosphatidate cytidylyltransferase (DASYNAI17), EC 2.7.7.41
   CTP + H+ + 1,2-dianteisoheptadecanoyl-sn-glycerol 3-phosphate (14-methyl-hexadecanoyl, anteiso-C17) => CDP-1,2-dianteisoheptadecanoylglycerol (14-methyl-hexadecanoyl, anteiso-C17) + Diphosphate  (cytosol)
   Genes: 0000000.0.peg.2949 [g240]

60. anteisoheptadecanoyl-CDPdiacylglycerolsn-glycerol-3-phosphate 3-phosphatidyltransferase (PGSAAI17), EC 2.7.8.5
   CDP-1,2-dianteisoheptadecanoylglycerol (14-methyl-hexadecanoyl, anteiso-C17) + Glycerol 3-phosphate => CMP + H+ + Phosphatidylglycerophosphate (14-methyl-hexadecanoyl, anteiso-C17)  (cytosol)
   Genes: 0000000.0.peg.1025 [g541]

61. anteisoheptadecanoyl-CDPdiacylglycerol-serine O-phosphatidyltransferase (PSSAAI17), EC 2.7.8.8
   CDP-1,2-dianteisoheptadecanoylglycerol (14-methyl-hexadecanoyl, anteiso-C17) + L-serine => CMP + H+ + Phosphatidylserine (14-methyl-hexadecanoyl, anteiso-C17)  (cytosol)
   Genes: 0000000.0.peg.2984 [g576]

62. anteisoheptadecanoyl-phosphatidylserine decarboxylase (PSDAI17), EC 4.1.1.65
   H+ + Phosphatidylserine (14-methyl-hexadecanoyl, anteiso-C17) => CO2 + Phosphatidylethanolamine (14-methyl-hexadecanoyl, anteiso-C17)  (cytosol)
   Genes: 0000000.0.peg.2983 [g574]

63. anteisoheptadecanoyl-glycerol-3-phosphate O-acyltransferase (G3PATAI17), EC 2.3.1.15
   fa12coa,Anteiso-C17:0 CoA Anteisoheptadecanoyl-CoA + Glycerol 3-phosphate => 1-anteisoheptadecanoyl-sn-glycerol 3-phosphate (14-methyl-hexadecanoyl, anteiso-C17) + CoA  (cytosol)
   Genes: 0000000.0.peg.1143 [g328] and 0000000.0.peg.504 [g329]

64. myristoyl-cardiolipin synthase (CLPNS140), EC 2.7.8.-
   2 Phosphatidylglycerol (ditetradecanoyl, n-C14:0) <=> cardiolipin (tetratetradecanoyl, n-C14:0) + Glycerol  (cytosol)
   Genes: 0000000.0.peg.1015 [g204] or 0000000.0.peg.2162 [g205]

65. palmitoyl-cardiolipin synthase (CLPNS160), EC 2.7.8.-
   2 Phosphatidylglycerol (dihexadecanoyl, n-C16:0) <=> cardiolipin (tetrahexadecanoyl, n-C16:0) + Glycerol  (cytosol)
   Genes: 0000000.0.peg.1015 [g204] or 0000000.0.peg.2162 [g205]

66. stearoyl-cardiolipin synthase (CLPNS180), EC 2.7.8.-
   2 Phosphatidylglycerol (dioctadecanoyl, n-C18:0) <=> cardiolipin (tetraoctadecanoyl, n-C18:0) + Glycerol  (cytosol)
   Genes: 0000000.0.peg.1015 [g204] or 0000000.0.peg.2162 [g205]

67. anteisopentadecanoyl-cardiolipin synthase (CLPNSAI15), EC 2.7.8.-
   2 Phosphatidylglycerol (12-methyl-tetradecanoyl, anteiso-C15) <=> cardiolipin (12-methyl-tetradecanoyl, anteiso-C15) + Glycerol  (cytosol)
   Genes: 0000000.0.peg.1015 [g204] or 0000000.0.peg.2162 [g205]

68. anteisoheptadecanoyl-cardiolipin synthase (CLPNSAI17), EC 2.7.8.-
   2 Phosphatidylglycerol (14-methyl-hexadecanoyl, anteiso-C17) <=> cardiolipin (14-methyl-hexadecanoyl, anteiso-C17) + Glycerol  (cytosol)
   Genes: 0000000.0.peg.1015 [g204] or 0000000.0.peg.2162 [g205]

69. isotetradecanoyl-cardiolipin synthase (CLPNSI14), EC 2.7.8.-
   2 Phosphatidylglycerol (12-methyltridecanoyl, iso-C14) <=> cardiolipin (12-methyl-tridecanoyl, iso-C14) + Glycerol  (cytosol)
   Genes: 0000000.0.peg.1015 [g204] or 0000000.0.peg.2162 [g205]

70. isopentadecanoyl-cardiolipin synthase (CLPNSI15), EC 2.7.8.-
   2 Phosphatidylglycerol (13-methyltetradecanoyl, iso-C15) <=> cardiolipin (13-methyl-tetradecanoyl, iso-C15) + Glycerol  (cytosol)
   Genes: 0000000.0.peg.1015 [g204] or 0000000.0.peg.2162 [g205]

71. isohexadecanoyl-cardiolipin synthase (CLPNSI16), EC 2.7.8.-
   2 Phosphatidylglycerol (14-methylpentadecanoyl, iso-C16) <=> cardiolipin (14-methyl-pentadecanoyl, iso-C16) + Glycerol  (cytosol)
   Genes: 0000000.0.peg.1015 [g204] or 0000000.0.peg.2162 [g205]

72. isoheptadecanoyl-cardiolipin synthase (CLPNSI17), EC 2.7.8.-
   2 Phosphatidylglycerol (15-methyl-hexadecanoyl, iso-C17) <=> cardiolipin (15-methyl-hexadecanoyl, iso-C17) + Glycerol  (cytosol)
   Genes: 0000000.0.peg.1015 [g204] or 0000000.0.peg.2162 [g205]

73. Glycerophosphodiester phosphodiesterase (Glycerophosphocholine) (GPDDA1), EC 3.1.4.46
   sn-Glycero-3-phosphocholine + H2O => Choline + Glycerol 3-phosphate + H+  (cytosol)
   Genes: 0000000.0.peg.1925 [g382] or 0000000.0.peg.3355 [g383]

74. glycerol-3-phosphate acyltransferase (C12:0) (G3PAT120), EC 2.3.1.15
   Dodecanoyl-ACP (n-C12:0ACP) + Glycerol 3-phosphate => 1-acyl-sn-glycerol 3-phosphate(2-) + acyl carrier protein  (cytosol)
   Genes: 0000000.0.peg.1143 [g328] and 0000000.0.peg.504 [g329]

75. 1-tetradecanoyl-sn-glycerol 3-phosphate O-acyltransferase (n-C12:0) (AGPAT120), EC 2.3.1.51
   1-acyl-sn-glycerol 3-phosphate(2-) + Dodecanoyl-ACP (n-C12:0ACP) => acyl carrier protein + 1,2-didodecanoyl-sn-glycerol 3-phosphate  (cytosol)
   Genes: 0000000.0.peg.3079 [g33] or 0000000.0.peg.3237 [g34]